One subsystem of Tepidimicrobiaceae_MAG_02_testmultiplegenomes (TheMEMOLab/SalmonMicrobialGenomeAtlas_SMGA), a genome-scale metabolic model of an organism or community that the file does not name: 8 reactions and 8 genes.
The model file names no subsystems; reactions are grouped by the subsystem or pathway that their identifiers have in BiGG, VMH, KEGG or MetaCyc, so a group may be only a fragment of its pathway.

reaction | equation | compartment | EC | gene rule | PMID
ATP D ribose 5 phosphotransferase | ATP + D-Ribose → H+ + ADP + Alpha-D-Ribose 5-phosphate | cytosol | 2.7.1.15 | Tepidimicrobiaceae_MAG_02__testmultiplegenomes.RAST.CDS.1003 | -
ATP D ribose 5 phosphate diphosphotransferase | ATP + Alpha-D-Ribose 5-phosphate ⇌ H+ + AMP + 5-Phospho-alpha-D-ribose 1-diphosphate | cytosol | 2.7.6.1 | Tepidimicrobiaceae_MAG_02__testmultiplegenomes.RAST.CDS.1989 | -
D ribose 5 phosphate aldose ketose isomerase | Alpha-D-Ribose 5-phosphate ⇌ D-Ribulose 5-phosphate | cytosol | 5.3.1.6 | Tepidimicrobiaceae_MAG_02__testmultiplegenomes.RAST.CDS.1509 | -
D Ribulose 5 phosphate 3 epimerase | D-Ribulose 5-phosphate ⇌ D-Xylulose 5-phosphate | cytosol | 5.1.3.1 | Tepidimicrobiaceae_MAG_02__testmultiplegenomes.RAST.CDS.362 | -
Sedoheptulose 7 phosphate D glyceraldehyde 3 phosphate glycolaldehyde transferase | Glyceraldehyde 3-phosphate + Sedoheptulose 7-phosphate ⇌ Alpha-D-Ribose 5-phosphate + D-Xylulose 5-phosphate | cytosol | 2.2.1.1 | Tepidimicrobiaceae_MAG_02__testmultiplegenomes.RAST.CDS.1250 or Tepidimicrobiaceae_MAG_02__testmultiplegenomes.RAST.CDS.1251 | -
2 deoxy D ribose 5 phosphate acetaldehyde lyase D glyceraldehyde 3 phosphate forming | 2-Deoxy-D-ribose 5-phosphate ⇌ Acetaldehyde + Glyceraldehyde 3-phosphate | cytosol | 4.1.2.4 | Tepidimicrobiaceae_MAG_02__testmultiplegenomes.RAST.CDS.1565 | -
sedoheptulose 7 phosphate D glyceraldehyde 3 phosphate glyceronetransferase | Glyceraldehyde 3-phosphate + Sedoheptulose 7-phosphate ⇌ D-Fructose 6-phosphate + D-Erythrose 4-phosphate | cytosol | 2.2.1.2 | Tepidimicrobiaceae_MAG_02__testmultiplegenomes.RAST.CDS.553 | -
R02750 | H+ + ADP + 2-Deoxy-D-ribose 5-phosphate ⇌ ATP + Deoxyribose | cytosol | 2.7.1.15 | Tepidimicrobiaceae_MAG_02__testmultiplegenomes.RAST.CDS.1003 | -

Genes: Tepidimicrobiaceae_MAG_02__testmultiplegenomes.RAST.CDS.1989, Tepidimicrobiaceae_MAG_02__testmultiplegenomes.RAST.CDS.1003, Tepidimicrobiaceae_MAG_02__testmultiplegenomes.RAST.CDS.1509, Tepidimicrobiaceae_MAG_02__testmultiplegenomes.RAST.CDS.1565, Tepidimicrobiaceae_MAG_02__testmultiplegenomes.RAST.CDS.362, Tepidimicrobiaceae_MAG_02__testmultiplegenomes.RAST.CDS.1250, Tepidimicrobiaceae_MAG_02__testmultiplegenomes.RAST.CDS.1251, Tepidimicrobiaceae_MAG_02__testmultiplegenomes.RAST.CDS.553

Subsystem: Pentose phosphate pathway